One subsystem of SRR9220338.asm1 (Gibbons-Lab/2021_microbiome_course_data), a genome-scale metabolic model of an organism or community that the file does not name: 57 reactions and 23 genes.
The model file names no subsystems; reactions are grouped by the subsystem or pathway that their identifiers have in BiGG, VMH, KEGG or MetaCyc, so a group may be only a fragment of its pathway.

reaction | equation | compartment | EC | gene rule | PMID
Acyl-CoA dehydrogenase (octadecanoyl-CoA) | FAD + Stearoyl-CoA (n-C18:0CoA) ⇌ FADH2 + Trans-Octadec-2-enoyl-CoA | cytosol | - | k141_197_80 or k141_270_72 | -
3-cis-2-trans-enoyl-CoA isomerase | Octadecenoyl-CoA (n-C18:1CoA) ⇌ Trans-Octadec-2-enoyl-CoA | cytosol | 5.3.3.8 | k141_107_13 or k141_24_6 or k141_270_75 or k141_95_91 | -
3-hydroxyacyl-CoA dehydratase (3-hydroxyoctadecanoyl-CoA) | (S)-3-Hydroxyoctadecanoyl-CoA ⇌ H2O + Trans-Octadec-2-enoyl-CoA | cytosol | 4.2.1.134, 4.2.1.17 | k141_107_13 or k141_141_68 or k141_24_6 or k141_270_75 or k141_95_91 | -
3-cis-2-trans-enoyl-CoA isomerase | Tetradecenoyl-CoA (n-C14:1CoA) ⇌ Trans-Tetradec-2-enoyl-CoA | cytosol | 5.3.3.8 | k141_107_13 or k141_24_6 or k141_270_75 or k141_95_91 | -
Acyl-CoA dehydrogenase (tetradecanoyl-CoA) | FAD + Tetradecanoyl-CoA (n-C14:0CoA) ⇌ FADH2 + Trans-Tetradec-2-enoyl-CoA | cytosol | 1.3.3.6, 1.3.8.7, 1.3.8.8, 1.3.8.9, 1.3.99.-, 1.3.99.3 | k141_197_80 or k141_270_72 | -
3-hydroxyacyl-CoA dehydratase (3-hydroxytetradecanoyl-CoA) | (S)-3-Hydroxytetradecanoyl-CoA ⇌ H2O + Trans-Tetradec-2-enoyl-CoA | cytosol | 4.2.1.17, 4.2.1.74 | k141_107_13 or k141_122_5 or k141_141_68 or k141_24_6 or k141_270_75 or k141_95_91 | -
3-cis-2-trans-enoyl-CoA isomerase | Hexadecenoyl-CoA (n-C16:1CoA) ⇌ Trans-Hexadec-2-enoyl-CoA | cytosol | 5.3.3.8 | k141_107_13 or k141_24_6 or k141_270_75 or k141_95_91 | -
Acyl-CoA dehydrogenase (hexadecanoyl-CoA) | FAD + Palmitoyl-CoA (n-C16:0CoA) ⇌ FADH2 + Trans-Hexadec-2-enoyl-CoA | cytosol | 1.3.3.6, 1.3.8.7, 1.3.8.8, 1.3.8.9, 1.3.99.-, 1.3.99.3 | k141_197_80 or k141_270_72 | -
3-hydroxyacyl-CoA dehydratase (3-hydroxyhexadecanoyl-CoA) | (S)-3-Hydroxyhexadecanoyl-CoA ⇌ H2O + Trans-Hexadec-2-enoyl-CoA | cytosol | 4.2.1.17, 4.2.1.74 | k141_107_13 or k141_122_5 or k141_141_68 or k141_24_6 or k141_270_75 or k141_95_91 | -
3-ketoacyl-CoA thiolase | 3-Oxododecanoyl-CoA + CoA → Acetyl-CoA + Decanoyl-CoA (n-C10:0CoA) | cytosol | - | k141_107_57 or k141_141_69 or k141_95_90 | -
Acetyl-CoA C-acetyltransferase | 2 Acetyl-CoA ⇌ Acetoacetyl-CoA + CoA | cytosol | 2.3.1.9 | k141_107_57 or k141_141_69 or k141_230_29 or k141_95_90 | -
3-hydroxyacyl-CoA dehydrogenase (acetoacetyl-CoA) | Acetoacetyl-CoA + H+ + NADH ⇌ (S)-3-Hydroxybutanoyl-CoA + NAD+ | cytosol | 1.1.1.35 | k141_141_68 or k141_77_1 or k141_95_91 | -
3-hydroxyacyl-CoA dehydratase (3-hydroxybutanoyl-CoA) | (S)-3-Hydroxybutanoyl-CoA ⇌ Crotonoyl-CoA + H2O | cytosol | 4.2.1.150, 4.2.1.17, 4.2.1.55 | k141_107_13 or k141_141_68 or k141_24_6 or k141_270_75 or k141_95_91 | -
Acyl-CoA dehydrogenase (butanoyl-CoA) | Crotonoyl-CoA + FADH2 → Butanoyl-CoA + FAD | cytosol | - | k141_123_3 or k141_242_1 | -
Acetyl-CoA C-acyltransferase (butanoyl-CoA) (r) | Acetyl-CoA + Butanoyl-CoA ⇌ 3-Oxohexanoyl-CoA + CoA | cytosol | 2.3.1.16, 2.3.1.9 | k141_107_57 or k141_141_69 or k141_230_29 or k141_95_90 | -
3-ketoacyl-CoA thiolase | 3-Oxohexanoyl-CoA + CoA → Acetyl-CoA + Butanoyl-CoA | cytosol | - | k141_107_57 or k141_141_69 or k141_95_90 | -
Acetyl-CoA C-acyltransferase (hexanoyl-CoA) (r) | Acetyl-CoA + Hexanoyl-CoA (n-C6:0CoA) ⇌ 3-Oxooctanoyl-CoA + CoA | cytosol | 2.3.1.9 | k141_107_57 or k141_141_69 or k141_230_29 or k141_95_90 | -
3-ketoacyl-CoA thiolase | 3-Oxooctanoyl-CoA + CoA → Acetyl-CoA + Hexanoyl-CoA (n-C6:0CoA) | cytosol | - | k141_107_57 or k141_141_69 or k141_95_90 | -
Acetyl-CoA C-acyltransferase (octanoyl-CoA) (r) | Acetyl-CoA + Octanoyl-CoA (n-C8:0CoA) ⇌ 3-Oxodecanoyl-CoA + CoA | cytosol | 2.3.1.16, 2.3.1.9 | k141_107_57 or k141_141_69 or k141_230_29 or k141_95_90 | -
3-ketoacyl-CoA thiolase | 3-Oxodecanoyl-CoA + CoA → Acetyl-CoA + Octanoyl-CoA (n-C8:0CoA) | cytosol | - | k141_107_57 or k141_141_69 or k141_95_90 | -
Acetyl-CoA C-acyltransferase (decanoyl-CoA) (r) | Acetyl-CoA + Decanoyl-CoA (n-C10:0CoA) ⇌ 3-Oxododecanoyl-CoA + CoA | cytosol | 2.3.1.9 | k141_107_57 or k141_141_69 or k141_230_29 or k141_95_90 | -
3-hydroxyacyl-CoA dehydrogenase (3-oxododecanoyl-CoA) | 3-Oxododecanoyl-CoA + H+ + NADH ⇌ (S)-3-Hydroxydodecanoyl-CoA + NAD+ | cytosol | 1.1.1.211, 1.1.1.35 | k141_141_68 or k141_95_91 | -
3-hydroxyacyl-CoA dehydratase (3-hydroxydodecanoyl-CoA) | (S)-3-Hydroxydodecanoyl-CoA ⇌ Trans-Dodec-2-enoyl-CoA + H2O | cytosol | 4.2.1.17, 4.2.1.74 | k141_107_13 or k141_141_68 or k141_24_6 or k141_270_75 or k141_95_91 | -
Acyl-CoA dehydrogenase (dodecanoyl-CoA) | Dodecanoyl-CoA (n-C12:0CoA) + FAD ⇌ Trans-Dodec-2-enoyl-CoA + FADH2 | cytosol | 1.3.3.6, 1.3.8.7, 1.3.8.8, 1.3.99.-, 1.3.99.3 | k141_197_80 or k141_270_72 | -
3-hydroxyacyl-CoA dehydrogenase (3-oxododecanoyl-CoA) | (S)-3-Hydroxydodecanoyl-CoA + NAD+ → 3-Oxododecanoyl-CoA + H+ + NADH | cytosol | 1.1.1.211, 1.1.1.35 | k141_141_68 or k141_95_91 | -
Acetyl-CoA C-acyltransferase (dodecanoyl-CoA) (r) | Acetyl-CoA + Dodecanoyl-CoA (n-C12:0CoA) ⇌ 3-Oxotetradecanoyl-CoA + CoA | cytosol | 2.3.1.16, 2.3.1.9 | k141_107_57 or k141_141_69 or k141_230_29 or k141_95_90 | -
3-ketoacyl-CoA thiolase | 3-Oxotetradecanoyl-CoA + CoA → Acetyl-CoA + Dodecanoyl-CoA (n-C12:0CoA) | cytosol | - | k141_107_57 or k141_141_69 or k141_95_90 | -
Acetyl-CoA C-acyltransferase (tetradecanoyl-CoA) (r) | Acetyl-CoA + Tetradecanoyl-CoA (n-C14:0CoA) ⇌ 3-Oxohexadecanoyl-CoA + CoA | cytosol | 2.3.1.155, 2.3.1.16, 2.3.1.9 | k141_107_57 or k141_141_69 or k141_230_29 or k141_95_90 | -
3-ketoacyl-CoA thiolase | 3-Oxohexadecanoyl-CoA + CoA → Acetyl-CoA + Tetradecanoyl-CoA (n-C14:0CoA) | cytosol | - | k141_107_57 or k141_141_69 or k141_95_90 | -
Acetyl-CoA acyltransferase (hexadecanoyl-CoA), (r) | 3-Oxooctadecanoyl-CoA + CoA ⇌ Acetyl-CoA + Palmitoyl-CoA (n-C16:0CoA) | cytosol | - | k141_107_57 or k141_141_69 or k141_230_29 or k141_95_90 | -
Acetyl-CoA carboxylase | Acetyl-CoA + ATP + Bicarbonate → ADP + H+ + Malonyl CoA + Phosphate | cytosol | 6.4.1.2 | k141_110_19 or k141_110_20 or k141_141_42 or k141_31_51 or (k141_110_19 and k141_110_20) or (k141_110_19 and k141_141_42) or (k141_110_19 and k141_31_51) or (k141_110_19 and k141_110_20 and k141_141_42 and k141_31_51) | -
Malonyl-CoA-ACP transacylase | Acyl carrier protein + Malonyl CoA ⇌ CoA + Malonyl-[acyl-carrier protein] | cytosol | 2.3.1.-, 2.3.1.0, 2.3.1.39, 2.3.1.85, 2.3.1.86 | k141_13_22 or k141_233_53 or (k141_233_51 and k141_233_53) | -
Acetyl-CoA:oxalate CoA-transferase | Acetyl-CoA + Oxalate ⇌ Acetate + Oxalyl-CoA | cytosol | - | k141_127_5 | -
Acetyl-CoA C-acyltransferase (3-oxovaleryl-CoA) | Acetyl-CoA + Propanoyl-CoA ⇌ 3-Ocopentanoyl-CoA + CoA | cytosol | - | k141_107_57 or k141_230_29 or k141_95_90 | -
3-hydroxyacyl-CoA dehydrogenase (3-hydroxyacyl-CoA dehydrogenase (3-oxovaleryl-CoA)) | 3-Ocopentanoyl-CoA + H+ + NADH ⇌ 3-Hydroxypentoyl-CoA + NAD+ | cytosol | - | k141_95_91 | -
3-hydroxyacyl-CoA dehydratase (3-hydroxypentanoyl-CoA) | 3-Hydroxypentoyl-CoA ⇌ H2O + Pent-2-enoyl-CoA | cytosol | - | k141_107_13 or k141_24_6 or k141_270_75 or k141_95_91 | -
3-hydroxyacyl-CoA dehydrogenase (3-oxohexadecanoyl-CoA) | 3-Oxohexadecanoyl-CoA + H+ + NADH ⇌ (S)-3-Hydroxyhexadecanoyl-CoA + NAD+ | cytosol | 1.1.1.211, 1.1.1.35 | k141_141_68 or k141_95_91 | -
3-hydroxyacyl-CoA dehydrogenase (3-oxohexadecanoyl-CoA) | (S)-3-Hydroxyhexadecanoyl-CoA + NAD+ → 3-Oxohexadecanoyl-CoA + H+ + NADH | cytosol | 1.1.1.211, 1.1.1.35 | k141_141_68 or k141_95_91 | -
3-hydroxyacyl-CoA dehydrogenase (3-oxotetradecanoyl-CoA) | 3-Oxotetradecanoyl-CoA + H+ + NADH ⇌ (S)-3-Hydroxytetradecanoyl-CoA + NAD+ | cytosol | 1.1.1.211, 1.1.1.35 | k141_141_68 or k141_95_91 | -
3-hydroxyacyl-CoA dehydrogenase (3-oxotetradecanoyl-CoA) | (S)-3-Hydroxytetradecanoyl-CoA + NAD+ → 3-Oxotetradecanoyl-CoA + H+ + NADH | cytosol | 1.1.1.211, 1.1.1.35 | k141_141_68 or k141_95_91 | -
Acyl-CoA dehydrogenase (octanoyl-CoA) | FAD + Octanoyl-CoA (n-C8:0CoA) ⇌ FADH2 + Trans-Oct-2-enoyl-CoA | cytosol | 1.3.3.6, 1.3.8.7, 1.3.8.8, 1.3.99.-, 1.3.99.3 | k141_197_80 or k141_270_72 | -
3-hydroxyacyl-CoA dehydratase (3-hydroxyoctanoyl-CoA) | (S)-3-Hydroxyoctanoyl-CoA ⇌ H2O + Trans-Oct-2-enoyl-CoA | cytosol | 4.2.1.17, 4.2.1.74 | k141_107_13 or k141_122_5 or k141_141_68 or k141_24_6 or k141_270_75 or k141_95_91 | -
3-hydroxyacyl-CoA dehydrogenase (3-oxodecanoyl-CoA) | 3-Oxodecanoyl-CoA + H+ + NADH ⇌ (S)-3-Hydroxydecanoyl-CoA + NAD+ | cytosol | 1.1.1.211, 1.1.1.35 | k141_141_68 or k141_95_91 | -
3-hydroxyacyl-CoA dehydratase (3-hydroxydecanoyl-CoA) | (S)-3-Hydroxydecanoyl-CoA ⇌ Trans-Dec-2-enoyl-CoA + H2O | cytosol | 4.2.1.17, 4.2.1.74 | k141_107_13 or k141_122_5 or k141_141_68 or k141_24_6 or k141_270_75 or k141_95_91 | -
Acyl-CoA dehydrogenase (decanoyl-CoA) | Decanoyl-CoA (n-C10:0CoA) + FAD ⇌ Trans-Dec-2-enoyl-CoA + FADH2 | cytosol | 1.3.99.3 | k141_197_80 or k141_270_72 | -
3-hydroxyacyl-CoA dehydrogenase (3-oxodecanoyl-CoA) | (S)-3-Hydroxydecanoyl-CoA + NAD+ → 3-Oxodecanoyl-CoA + H+ + NADH | cytosol | 1.1.1.211, 1.1.1.35 | k141_141_68 or k141_95_91 | -
Acyl-CoA dehydrogenase (hexanoyl-CoA) | FAD + Hexanoyl-CoA (n-C6:0CoA) ⇌ FADH2 + Trans-Hex-2-enoyl-CoA | cytosol | 1.3.99.3 | k141_197_80 or k141_270_72 | -
3-hydroxyacyl-CoA dehydratase (3-hydroxyhexanoyl-CoA) | (S)-3-Hydroxyhexanoyl-CoA ⇌ H2O + Trans-Hex-2-enoyl-CoA | cytosol | 4.2.1.17, 4.2.1.74 | k141_107_13 or k141_122_5 or k141_141_68 or k141_24_6 or k141_270_75 or k141_95_91 | -
3-hydroxyacyl-CoA dehydrogenase (3-oxooctanoyl-CoA) | 3-Oxooctanoyl-CoA + H+ + NADH ⇌ (S)-3-Hydroxyoctanoyl-CoA + NAD+ | cytosol | 1.1.1.211, 1.1.1.35 | k141_141_68 or k141_95_91 | -
3-hydroxyacyl-CoA dehydrogenase (3-oxooctanoyl-CoA) | (S)-3-Hydroxyoctanoyl-CoA + NAD+ → 3-Oxooctanoyl-CoA + H+ + NADH | cytosol | 1.1.1.211, 1.1.1.35 | k141_141_68 or k141_95_91 | -
Acyl-CoA dehydrogenase (butanoyl-CoA) | Butanoyl-CoA + FAD → Crotonoyl-CoA + FADH2 | cytosol | 1.3.3.6, 1.3.8.1, 1.3.8.7, 1.3.99.-, 1.3.99.3 | k141_197_80 or k141_270_72 | -
3-hydroxyacyl-CoA dehydrogenase (3-oxohexanoyl-CoA) | 3-Oxohexanoyl-CoA + H+ + NADH ⇌ (S)-3-Hydroxyhexanoyl-CoA + NAD+ | cytosol | 1.1.1.211, 1.1.1.35 | k141_141_68 or k141_95_91 | -
3-hydroxyacyl-CoA dehydrogenase (3-oxohexanoyl-CoA) | (S)-3-Hydroxyhexanoyl-CoA + NAD+ → 3-Oxohexanoyl-CoA + H+ + NADH | cytosol | 1.1.1.211, 1.1.1.35 | k141_141_68 or k141_95_91 | -
3-hydroxyacyl-CoA dehydrogenase (acetoacetyl-CoA) | (S)-3-Hydroxybutanoyl-CoA + NAD+ → Acetoacetyl-CoA + H+ + NADH | cytosol | 1.1.1.35 | k141_141_68 or k141_95_91 | -
3-ketoacyl-CoA thiolase | Acetoacetyl-CoA + CoA → 2 Acetyl-CoA | cytosol | 2.3.1.9 | k141_107_57 or k141_141_69 or k141_95_90 | -
3-hydroxyacyl-CoA dehydrogenase (3-oxooctadecanoyl-CoA), peroxisomal | 3-Oxooctadecanoyl-CoA + H+ + NADH ⇌ (S)-3-Hydroxyoctadecanoyl-CoA + NAD+ | cytosol | 1.1.1.35 | k141_141_68 or k141_95_91 | -
3-hydroxyacyl-CoA dehydrogenase (3-oxooctadecanoyl-CoA) | (S)-3-Hydroxyoctadecanoyl-CoA + NAD+ → 3-Oxooctadecanoyl-CoA + H+ + NADH | cytosol | 1.1.1.35 | k141_141_68 or k141_270_75 or k141_95_91 | -

Subsystem: Membrane Lipid Metabolism